Triacylglycerol Degradation TG(18:0/18:2(9Z,12Z)/20:1(13Z)) (SMP0012669, PW013532)

Organism: Arabidopsis thaliana
Category: Metabolite Pathway / Metabolic

Summary:
In higher plants, the primary seed storage reserve is triacylglycerol rather than carbohydrates. Thus, triacylglycerol degradation is an important pathway from which plants obtain energy for growth. First, triacylglycerol lipase, an enzyme localized to the oil body (storage vacuole) membrane, catalyzes the conversion of a triglyceride into a 1,2-diglyceride. Second, the predicted enzyme diglyceride lipase (coloured orange in the image) is theorized to catalyze the conversion of a 1,2-diglyceride iinto a 2-acylglycerol. Third, a 2-acylglycerol is spontaneously converted into a 1-monoglyceride. Fourth, acylhydrolase catalyzes the conversion of a 1-monoglyceride into glycerol. Fifth, glycerol kinase catalyzes the conversion of glycerol into glycerol 3-phosphate. Sixth, glycerol-3-phosphate dehydrogenase (coloured dark green in the image), localized to the mitochondrial inner membrane, catalyzes the conversion of glycerol 3-phosphate into glycerone phosphate.

Proteins:
glycerol kinase (NHO1, Q9M8L4); acylhydrolase (DSEL, O49523); glycerol 3-phosphate transporter (?, Z0Z000); glycerol-3-phosphate dehydrogenase (SDP6, Q9SS48); diglyceride lipase (?, Z0Z000); triacylglycerol lipase (SDP1, Q9LZA6)

Metabolites:
Adenosine diphosphate; Adenosine triphosphate; DG(18:0/18:2(9Z,12Z)/0:0); Glycerol; Glycerol 3-phosphate; Glycerone phosphate; Hydrogen Ion; Linoleic acid; MG(0:0/18:2(9Z,12Z)/0:0); MG(18:2(9Z,12Z)/0:0/0:0); Paullinic acid; Stearic acid; TG(18:0/18:2(9Z,12Z)/20:1(13Z)); Water; an electron-transfer quinone; electron-transfer quinol

Reactions and transport:
1. Water + TG(18:0/18:2(9Z,12Z)/20:1(13Z)) => DG(18:0/18:2(9Z,12Z)/0:0) + Hydrogen Ion + Paullinic acid; catalysed by triacylglycerol lipase (SDP1); EC 3.1.1.3
2. DG(18:0/18:2(9Z,12Z)/0:0) + Water => Stearic acid + Hydrogen Ion + MG(0:0/18:2(9Z,12Z)/0:0); catalysed by diglyceride lipase (?); EC 3.1.1.34/3.1.1.79
3. MG(0:0/18:2(9Z,12Z)/0:0) => MG(18:2(9Z,12Z)/0:0/0:0); spontaneous
4. Water + MG(18:2(9Z,12Z)/0:0/0:0) => Glycerol + Linoleic acid + Hydrogen Ion; catalysed by acylhydrolase (DSEL); EC 3.1.1.23
5. Glycerol + Adenosine triphosphate <=> Adenosine diphosphate + Hydrogen Ion + Glycerol 3-phosphate; catalysed by glycerol kinase (NHO1); EC 2.7.1.30
6. Transport: Glycerol 3-phosphate [Cytosol] => Glycerol 3-phosphate [Mitochondrial Inner Membrane]; transporter: glycerol 3-phosphate transporter (?)
7. Glycerol 3-phosphate + an electron-transfer quinone => Glycerone phosphate + electron-transfer quinol; catalysed by glycerol-3-phosphate dehydrogenase (SDP6); EC 1.1.5.3

Linked pathways:
diacylglycerol and triacylglycerol biosynthesis via TG(18:0/18:2(9Z,12Z)/20:1(13Z))

References:
PMID 22303259, PMID 21477884, PMID 14756771, PMID 12586344, PMID 11130712, PMID 27862469, PMID 11130713